AGORA2 Escherichia coli 1357: Cell wall biosynthesis
Organism: Escherichia coli 1357
36 reactions and 22 genes.

- Ethanolamine -> Acetaldehyde + Ammonium in the cytosol. Ethanolamine ammonia-lyase (EC 4.3.1.7), encoded by ECOK1357_RS13805 or ECOK1357_RS13800.
- Acetyl-CoA + D-Glucosamine 1-phosphate -> N-Acetyl-D-glucosamine 1-phosphate + CoA + H+ in the cytosol. glucosamine-1-phosphate N-acetyltransferase (EC 2.3.1.157), encoded by 670905.3.4019_5_4.peg.
- ATP + Ammonium + Undecaprenyl-diphospho-N-acetylmuramoyl-(N-acetylglucosamine)-L-alanyl-D-glutamyl-L-lysyl-D-alanyl-D-alanine -> ADP + H+ + phosphate + Undecaprenyl-diphospho-N-acetylmuramoyl-(N-acetylglucosamine)-L-alanyl-D-glutaminyl-L-lysyl-D-alanyl-D-alanine in the cytosol. glutamine synthetase (uaaAgld) (EC 6.3.1.2), encoded by ECOK1357_RS04735.
- 3-hydroxyadipyl-CoA + NAD+ -> 2 H+ + NADH + 3-Oxoadipyl-CoA in the cytosol. 3-hydroxybutyryl-CoA dehydrogenase (EC 1.1.1.157), no gene assigned.
- Glycerol 3-phosphate + fa6coa,Iso-C16:0 CoA Isohexadecanoyl-CoA <-> 1-hexadecanoyl-sn-glycerol 3-phosphate + CoA in the cytosol. Hexadecanoyl(palmitoyl)-glycerol-3-phosphate O-acyltransferase, encoded by ECOK1357_RS03835 or (ECOK1357_RS08510 and ECOK1357_RS18615).
- D-Glucosamine 1-phosphate <-> D-Glucosamine 6-phosphate in the cytosol. phosphoglucosamine mutase (EC 5.4.2.10), encoded by 670905.3.3463_3.peg.
- Glycerol 3-phosphate + Stearoyl-CoA (n-C18:0CoA) -> 1-octadecanoyl-sn-glycerol 3-phosphate + CoA in the cytosol. Stearoyl-glycerol-3-phosphate O-acyltransferase, encoded by ECOK1357_RS03835 or (ECOK1357_RS18615 and ECOK1357_RS08510).
- Glycerol 3-phosphate + Tetradecanoyl-CoA (n-C14:0CoA) <-> 1-tetradecanoyl-sn-glycerol 3-phosphate + CoA in the cytosol. Tetradecanoyl-CoA(myristoyl)-glycerol-3-phosphate O-acyltransferase, encoded by ECOK1357_RS03835 or (ECOK1357_RS08510 and ECOK1357_RS18615).
- dTDP-4-dehydro-6-deoxy-alpha-D-glucose(2-) + L-glutamate -> 2-Oxoglutarate + dTDP-4-amino-4,6-dideoxy-D-galactose in the cytosol. dTDP-4-amino-4,6-dideoxy-D-glucose transaminase (EC 2.6.1.59), encoded by ECOK1357_RS05140.
- Acetyl-CoA + dTDP-4-amino-4,6-dideoxy-D-galactose -> CoA + dTDP-4-acetamido-4,6-dideoxy-D-galactose + H+ in the cytosol. dTDP-4-amino-4,6-dideoxy-D-glucose acetyltransferase (EC 2.3.1.210), encoded by ECOK1357_RS05145.
- dTDP-4-dehydro-6-deoxy-alpha-D-glucose(2-) -> dTDP-4-dehydro-6-deoxy-L-mannose(2-) in the cytosol. DTDP-4-Dehydrorhamnose 3, 5-Epimerase (EC 5.1.3.13), no gene assigned.
- Myristoyllipoteichoic acid (n=24), linked, unsubstituted + 24 UDP-N-acetyl-alpha-D-glucosamine(2-) <-> 24 H+ + Myristoyllipoteichoic acid (n=24), linked, N-acetyl-D-glucosamine + 24 UDP in the cytosol. myristoyl-lipoteichoic acid synthesis (n=24), linked, N-acetylglucosamine substituted (EC 2.7.8.-), encoded by ECOK1357_RS05175.
- Palmitoyllipoteichoic acid (n=24), linked, unsubstituted + 24 UDP-N-acetyl-alpha-D-glucosamine(2-) <-> 24 H+ + Palmitoyllipoteichoic acid (n=24), linked, N-acetyl-D-glucosamine + 24 UDP in the cytosol. palmitoyl-lipoteichoic acid synthesis (n=24), linked, N-acetylglucosamine substituted (EC 2.7.8.-), encoded by ECOK1357_RS05175.
- Stearoyllipoteichoic acid (n=24), linked, unsubstituted + 24 UDP-N-acetyl-alpha-D-glucosamine(2-) <-> 24 H+ + Stearoyllipoteichoic acid (n=24), linked, N-acetyl-D-glucosamine + 24 UDP in the cytosol. stearoyl-lipoteichoic acid synthesis (n=24), linked, N-acetylglucosamine substituted (EC 2.7.8.-), encoded by ECOK1357_RS05175.
- Anteisopentadecanoyllipoteichoic acid (n=24), linked, unsubstituted + 24 UDP-N-acetyl-alpha-D-glucosamine(2-) <-> Anteisopentadecanoyllipoteichoic acid (n=24), linked, N-acetyl-D-glucosamine + 24 H+ + 24 UDP in the cytosol. anteisopentadecanoyl-lipoteichoic acid synthesis (n=24), linked, N-acetylglucosamine substituted (EC 2.7.8.-), encoded by ECOK1357_RS05175.
- Anteisoheptadecanoyllipoteichoic acid (n=24), linked, unsubstituted + 24 UDP-N-acetyl-alpha-D-glucosamine(2-) <-> Anteisoheptadecanoyllipoteichoic acid (n=24), linked, N-acetyl-D-glucosamine + 24 H+ + 24 UDP in the cytosol. anteisoheptadecanoyl-lipoteichoic acid synthesis (n=24), linked, N-acetylglucosamine substituted (EC 2.7.8.-), encoded by ECOK1357_RS05175.
- Isotetradecanoyllipoteichoic acid (n=24), linked, unsubstituted + 24 UDP-N-acetyl-alpha-D-glucosamine(2-) <-> 24 H+ + Isotetradecanoyllipoteichoic acid (n=24), linked, N-acetyl-D-glucosamine + 24 UDP in the cytosol. isotetradecanoyl-lipoteichoic acid synthesis (n=24), linked, N-acetylglucosamine substituted (EC 2.7.8.-), encoded by ECOK1357_RS05175.
- Isopentadecanoyllipoteichoic acid (n=24), linked, unsubstituted + 24 UDP-N-acetyl-alpha-D-glucosamine(2-) <-> 24 H+ + Isopentadecanoyllipoteichoic acid (n=24), linked, N-acetyl-D-glucosamine + 24 UDP in the cytosol. isopentadecanoyl-lipoteichoic acid synthesis (n=24), linked, N-acetylglucosamine substituted (EC 2.7.8.-), encoded by ECOK1357_RS05175.
- Isohexadecanoyllipoteichoic acid (n=24), linked, unsubstituted + 24 UDP-N-acetyl-alpha-D-glucosamine(2-) <-> 24 H+ + Isohexadecanoyllipoteichoic acid (n=24), linked, N-acetyl-D-glucosamine + 24 UDP in the cytosol. isohexadecanoyl-lipoteichoic acid synthesis (n=24), linked, N-acetylglucosamine substituted (EC 2.7.8.-), encoded by ECOK1357_RS05175.
- Isoheptadecanoyllipoteichoic acid (n=24), linked, unsubstituted + 24 UDP-N-acetyl-alpha-D-glucosamine(2-) <-> 24 H+ + Isoheptadecanoyllipoteichoic acid (n=24), linked, N-acetyl-D-glucosamine + 24 UDP in the cytosol. isoheptadecanoyl-lipoteichoic acid synthesis (n=24), linked, N-acetylglucosamine substituted (EC 2.7.8.-), encoded by ECOK1357_RS05175.
- H+ + NADPH + UDP-N-acetyl-3-O-(1-carboxyvinyl)-D-glucosamine -> NADP+ + UDP-N-acetylmuramate in the cytosol. UDP-N-acetylenolpyruvoylglucosamine reductase (EC 1.1.1.158), encoded by ECOK1357_RS04195.
- L-alanine + ATP + UDP-N-acetylmuramate -> ADP + H+ + phosphate + UDP-N-acetylmuramoyl-L-alanine in the cytosol. UDP-N-acetylmuramoyl-L-alanine synthetase (EC 6.3.2.8), encoded by ECOK1357_RS01740.
- ATP + D-Glutamate + UDP-N-acetylmuramoyl-L-alanine -> ADP + H+ + phosphate + UDP-N-acetylmuramoyl-L-alanyl-D-glutamate in the cytosol. UDP-N-acetylmuramoyl-L-alanyl-D-glutamate synthetase (EC 6.3.2.9), encoded by ECOK1357_RS01755.
- meso-2,6-Diaminoheptanedioate + ATP + UDP-N-acetylmuramoyl-L-alanyl-D-glutamate -> ADP + H+ + phosphate + UDP-N-acetylmuramoyl-L-alanyl-D-gamma-glutamyl-meso-2,6-diaminopimelate in the cytosol. UDP-N-acetylmuramoyl-L-alanyl-D-glutamyl-meso-2,6-diaminopimelate synthetase (EC 6.3.2.13), encoded by ECOK1357_RS01770.
- D-Alanyl-D-alanine + ATP + UDP-N-acetylmuramoyl-L-alanyl-D-gamma-glutamyl-meso-2,6-diaminopimelate -> ADP + H+ + phosphate + UDP-N-acetylmuramoyl-L-alanyl-D-glutamyl-meso-2,6-diaminopimeloyl-D-alanyl-D-alanine in the cytosol. UDP-N-acetylmuramoyl-L-alanyl-D-glutamyl-meso-2,6-diaminopimeloyl-D-alanyl-D-alanine synthetase (EC 6.3.2.15), no gene assigned.
- Undecaprenyl phosphate + UDP-N-acetylmuramoyl-L-alanyl-D-glutamyl-meso-2,6-diaminopimeloyl-D-alanyl-D-alanine -> Undecaprenyl-diphospho-N-acetylmuramoyl-L-alanyl-D-glutamyl-meso-2,6-diaminopimeloyl-D-alanyl-D-alanine + UMP in the cytosol. phospho-N-acetylmuramoyl-pentapeptide-transferase (meso-2,6-diaminopimelate) (EC 2.7.8.13), encoded by ECOK1357_RS01760.
- UDP-N-acetyl-alpha-D-glucosamine(2-) + Undecaprenyl-diphospho-N-acetylmuramoyl-L-alanyl-D-glutamyl-meso-2,6-diaminopimeloyl-D-alanyl-D-alanine -> H+ + Undecaprenyl-diphospho-N-acetylmuramoyl-(N-acetylglucosamine)-L-ala-D-glu-meso-2,6-diaminopimeloyl-D-ala-D-ala + UDP in the cytosol. UDP-N-acetylglucosamine-N-acetylmuramyl-(pentapeptide)pyrophosphoryl-undecaprenol N-acetylglucosamine transferase (EC 2.4.1.227), encoded by ECOK1357_RS01745.
- ATP + Ammonium + Undecaprenyl-diphospho-N-acetylmuramoyl-(N-acetylglucosamine)-L-ala-D-glu-meso-2,6-diaminopimeloyl-D-ala-D-ala -> ADP + H+ + phosphate + Undecaprenyl-diphospho-N-acetylmuramoyl-(N-acetylglucosamine)-L-alanyl-D-glutaminyl-meso-2,6-diaminopimeloyl-D-alanyl-D-alanine in the cytosol. glutamine synthetase (uaagmda) (EC 6.3.1.2), encoded by ECOK1357_RS04735.
- Peptidoglycan polymer (n-1 subunits) + H+ + Undecaprenyl-diphospho-N-acetylmuramoyl-(N-acetylglucosamine)-L-ala-D-glu-meso-2,6-diaminopimeloyl-D-ala-D-ala -> Peptidoglycan polymer (n subunits) + CO2 + Undecaprenyl diphosphate in the cytosol. Peptidoglycan subunit synthesis, encoded by ECOK1357_RS01465 or ECOK1357_RS07025.
- H2O + Undecaprenyl diphosphate -> H+ + phosphate + Undecaprenyl phosphate in the cytosol. undecaprenyl-diphosphatase (EC 3.6.1.27), encoded by ECOK1357_RS08520.
- UDP-N-acetyl-alpha-D-glucosamine(2-) + Undecaprenyl phosphate -> UMP + Undecaprenyl diphospho N-acetyl-glucosamine in the cytosol. UDP-N-acetylglucosamine:undecaprenylphosphate N-acetylglucosamine -1-phosphate transferase (EC 2.7.8.33), encoded by ECOK1357_RS05175.
- UDP-N-acetylmuramoyl-L-alanyl-gamma-D-glutamyl-L-lysyl-D-alanyl-D-alanine + Undecaprenyl phosphate -> Undecaprenyl-diphospho-N-acetylmuramoyl-L-alanyl-gamma-D-glutamyl-L-lysyl-D-alanyl-D-alanine + UMP in the cytosol. phospho-N-acetylmuramoyl-pentapeptide-transferase (gamma-glutamate) (EC 2.7.8.13), encoded by ECOK1357_RS01760.
- Undecaprenyl-diphospho-N-acetylmuramoyl-L-alanyl-gamma-D-glutamyl-L-lysyl-D-alanyl-D-alanine + UDP-N-acetyl-alpha-D-glucosamine(2-) -> H+ + Undecaprenyl-diphospho-N-acetylmuramoyl-(N-acetylglucosamine)-L-alanyl-gamma-D-glutamyl-L-lysyl-D-alanyl-D-alanine + UDP in the cytosol. UDP-N-acetylglucosamine-N-acetylmuramyl-(pentapeptide)pyrophosphoryl-undecaprenol N-acetylglucosamine transferase (EC 2.4.1.227), encoded by ECOK1357_RS01745.
- ATP + Ammonium + Undecaprenyl-diphospho-N-acetylmuramoyl-(N-acetylglucosamine)-L-alanyl-gamma-D-glutamyl-L-lysyl-D-alanyl-D-alanine -> ADP + H+ + phosphate + Undecaprenyl-diphospho-N-acetylmuramoyl-(N-acetylglucosamine)-L-alanyl-D-isoglutaminyl-L-lysyl-D-alanyl-D-alanine in the cytosol. glutamine synthetase (uaaGgla) (EC 6.3.1.2), encoded by ECOK1357_RS04735.
- Farnesyl diphosphate + 8 Isopentenyl diphosphate -> 8 Diphosphate + Undecaprenyl diphosphate in the cytosol. Undecaprenyl diphosphate synthase (EC 2.5.1.31), encoded by ECOK1357_RS01350.
- 2-Octaprenyl-6-methoxy-1,4-benzoquinone + S-Adenosyl-L-methionine -> 2-Octaprenyl-3-methyl-6-methoxy-1,4-benzoquinone + S-Adenosyl-L-homocysteine + H+ in the cytosol. URFGTT (EC 2.1.1.-), encoded by 670905.3.4111_13.peg.

Genes: ECOK1357_RS05175, ECOK1357_RS13805, ECOK1357_RS13800, 670905.3.4019_5_4.peg, ECOK1357_RS04735, ECOK1357_RS03835, ECOK1357_RS08510, ECOK1357_RS18615, ECOK1357_RS01760, ECOK1357_RS01465, ECOK1357_RS07025, 670905.3.3463_3.peg, ECOK1357_RS05145, ECOK1357_RS05140, ECOK1357_RS01770, ECOK1357_RS01745, ECOK1357_RS01755, ECOK1357_RS01740, ECOK1357_RS04195, ECOK1357_RS08520, ECOK1357_RS01350, 670905.3.4111_13.peg